De Novo Triacylglycerol Biosynthesis TG(14:0/20:4(5Z,8Z,11Z,14Z)/22:1(13Z)) (SMP0064263, PW065273)

Organism: Mus musculus
Category: Metabolite Pathway / Metabolic
Propagated by homology from SMP0016666

Summary
A triglyceride (TG, triacylglycerol, TAG, or triacylglyceride) is an ester derived from glycerol and three fatty acids. Triglycerides are the main constituents of body fat in humans and other animals, as well as vegetable fat. They are also present in the blood to enable the bidirectional transference of adipose fat and blood glucose from the liver, and are a major component of human skin oils (Wikipedia). De novo biosynthesis of triglycerides is also known as the phosphatidic acid pathway, and it is mainly associated with the liver and adipose tissue. All membrane-localized enzymes are coloured dark green in the image. First, dihydroxyacetone phosphate (or glycerone phosphate) from glycolysis is used by the cytosolic enzyme glycerol-3-phosphate dehydrogenase [NAD(+)] to synthesize sn-glycerol 3-phosphate. Second, the mitochondrial outer membrane enzyme glycerol-3-phosphate acyltransferase esterifies an acyl-group to the sn-1 position of sn-glycerol 3-phosphate to form 1-acyl-sn-glycerol 3-phosphate (lysophosphatidic acid or LPA). The next three steps are localized to the endoplasmic reticulum membrane. The enzyme 1-acyl-sn-glycerol-3-phosphate acyltransferase converts LPA into phosphatidic acid (1,2-diacyl-sn-glycerol 3-phosphate) by esterifying an acyl-group to the sn-2 position of the glycerol backbone. Next, magnesium-dependent phosphatidate phosphatase catalyzes the conversion of phosphatidic acid into diacylglycerol. Last, the enzyme diacylglycerol O-acyltransferase synthesizes triacylglycerol from diacylglycerol and a fatty acyl-CoA.

Proteins
Diacylglycerol O-acyltransferase 1 (Dgat1, Q9Z2A7); Glycerol-3-phosphate acyltransferase 1, mitochondrial (Gpam, Q61586); Phosphatidate phosphatase LPIN1 (Lpin1, Q91ZP3); 1-acyl-sn-glycerol-3-phosphate acyltransferase beta (Agpat2, Q8K3K7); Glycerol-3-phosphate dehydrogenase [NAD(+)], cytoplasmic (Gpd1, P13707)

Metabolites
Arachidonyl-CoA; Coenzyme A; DG(14:0/20:4(5Z,8Z,11Z,14Z)/0:0); Dihydroxyacetone phosphate; Erucoyl-CoA; Glycerol 3-phosphate; Hydrogen Ion; LPA(14:0/0:0); NAD; NADH; PA(14:0/20:4(5Z,8Z,11Z,14Z)); Phosphate; TG(14:0/20:4(5Z,8Z,11Z,14Z)/22:1(13Z)); Tetradecanoyl-CoA; Water

Reactions
1. NADH + Dihydroxyacetone phosphate + Hydrogen Ion => NAD + Glycerol 3-phosphate; enzyme: Glycerol-3-phosphate dehydrogenase [NAD(+)], cytoplasmic (Gpd1)
2. Tetradecanoyl-CoA + Glycerol 3-phosphate => Coenzyme A + LPA(14:0/0:0); enzyme: Glycerol-3-phosphate acyltransferase 1, mitochondrial (Gpam)
3. Transport: LPA(14:0/0:0) [Mitochondrial Outer Membrane] => LPA(14:0/0:0) [Endoplasmic Reticulum Membrane]
4. Arachidonyl-CoA + LPA(14:0/0:0) => Coenzyme A + PA(14:0/20:4(5Z,8Z,11Z,14Z)); enzyme: 1-acyl-sn-glycerol-3-phosphate acyltransferase beta (Agpat2)
5. PA(14:0/20:4(5Z,8Z,11Z,14Z)) + Water => DG(14:0/20:4(5Z,8Z,11Z,14Z)/0:0) + Phosphate; enzyme: Phosphatidate phosphatase LPIN1 (Lpin1)
6. DG(14:0/20:4(5Z,8Z,11Z,14Z)/0:0) + Erucoyl-CoA => Coenzyme A + TG(14:0/20:4(5Z,8Z,11Z,14Z)/22:1(13Z)); enzyme: Diacylglycerol O-acyltransferase 1 (Dgat1)

Linked pathways
Glycolysis via Dihydroxyacetone phosphate

References
PMID 8944226, PMID 3027100, PMID 3755721, PMID 3015943, PMID 11792863, PMID 11138012, PMID 16141072